One subsystem of EMBL GEMs Syntrophus aciditrophicus SB, a genome-scale metabolic model of Syntrophus aciditrophicus SB: 11 reactions and 7 genes.
The model file names no subsystems; reactions are grouped by the subsystem or pathway that their identifiers have in BiGG, VMH, KEGG or MetaCyc, so a group may be only a fragment of its pathway.

- L-Alanine + H2O + NAD+ -> H+ + NADH + Ammonium + Pyruvate in the cytosol. L-alanine dehydrogenase (EC 1.4.1.1), encoded by WP_041584776.1.
- Acetyl-CoA + H2O + Pyruvate -> CoA + H+ + Citramalate in the cytosol. Citramalate synthase, encoded by WP_011417634.1.
- Citramalate <-> H2O + Citraconate in the cytosol. Citramalate dehydratase, no gene assigned.
- H2O + Citraconate <-> D-erythro-3-Methylmalate in the cytosol. 3-methylmalate hydratase (EC 4.2.1.35), no gene assigned.
- NAD+ + D-erythro-3-Methylmalate -> H+ + NADH + 2-methyl-3-oxosuccinate in the cytosol. 3-methylmalate dehydrogenase (EC 1.1.1), no gene assigned.
- H+ + 2-methyl-3-oxosuccinate -> 2-Oxobutanoate + CO2 in the cytosol. 2-methyl-3-oxosuccinate decarboxylation (EC 4.1.1.3), spontaneous (no gene).
- ATP + CoA + 4-Hydroxyphenylacetate -> AMP + Diphosphate + 4 Hydroxyphenylacetyl CoA C29H42N7O18P3S in the cytosol. Phenylacetate-CoA ligase (hydroxyphenylacetate) (EC 6.2.1.-), encoded by WP_011418419.1.
- ATP + CoA + Indole 3 acetate -> AMP + Diphosphate + S-2-(indol-3-yl)acetyl-CoA in the cytosol. Phenylacetate-CoA ligase (indoleacetate), encoded by WP_011418419.1.
- Glyceraldehyde 3-phosphate + L-Glutamine + Alpha-D-Ribose 5-phosphate -> L-Glutamate + H+ + 3 H2O + Phosphate + Pyridoxal 5'-phosphate in the cytosol. Pyridoxal-5-phosphate synthase, encoded by WP_011418891.1 and WP_011418892.1.
- N2-Acetyl-L-ornithine + L-Glutamate <-> N-Acetyl-L-glutamate + Ornithine in the cytosol. Ornithine transacetylase (EC 2.3.1.35), encoded by WP_011418461.1 or WP_041584863.1.
- L-Homoserine + O-Phospho-L-serine -> O-Phospho-L-homoserine + L-Serine in the cytosol. Phosphoserine:homoserine phosphotransferase, no gene assigned.

Subsystem: Amino Acid Metabolism